One subsystem of KBase model GCF_000021325.1, a genome-scale metabolic model of Gluconacetobacter diazotrophicus PA1 5: 9 reactions and 11 genes.
The model file names no subsystems; reactions are grouped by the subsystem or pathway that their identifiers have in BiGG, VMH, KEGG or MetaCyc, so a group may be only a fragment of its pathway.

- H2O + NAD + L-Lactaldehyde <=> NADH + 2 H+ + L-Lactate in the cytosol. (S)-lactaldehyde:NAD+ oxidoreductase (EC 1.2.1.-, 1.2.1.21, 1.2.1.22), encoded by amaB [GDIA_RS05965] or aldA [GDIA_RS10070]. KEGG R01446.
- 2 Cytochrome c3+ + L-Lactate <=> Pyruvate + 2 H+ + 2 Cytochrome c2+ in the cytosol. (S)-Lactate:ferricytochrome-c 2-oxidoreductase (EC 1.1.2.3), encoded by GDIA_RS11955. KEGG R00196.
- ATP + Phosphate + Pyruvate <=> PPi + AMP + Phosphoenolpyruvate + 2 H+ in the cytosol. ATP:pyruvate,phosphate phosphotransferase (EC 2.7.9.1), encoded by ppdK [GDIA_RS10215]. KEGG R00206.
- Phosphate + Oxaloacetate + H+ <=> H2O + CO2 + Phosphoenolpyruvate in the cytosol. phosphate:oxaloacetate carboxy-lyase (adding phosphate;phosphoenolpyruvate-forming) (EC 4.1.1.31), encoded by GDIA_RS16600. KEGG R00345.
- H2O + (R)-S-Lactoylglutathione => GSH + H+ + D-Lactate in the cytosol. (R)-S-Lactoylglutathione hydrolase (EC 3.1.2.6), encoded by gloB [GDIA_RS15360]. KEGG R01736.
- (R)-S-Lactoylglutathione <=> GSH + 2-Oxopropanal in the cytosol. (R)-S-Lactoylglutathione methylglyoxal-lyase (isomerizing) (EC 4.4.1.5), encoded by gloA [GDIA_RS01830] and GDIA_RS02645. KEGG R02530.
- H2O + Acetyl-CoA + Glyoxalate => CoA + H+ + L-Malate in the cytosol. acetyl-CoA:glyoxylate C-acetyltransferase (thioester-hydrolysing, carboxymethyl-forming) (EC 2.3.3.9, 4.1.3.2), encoded by GDIA_RS03440. KEGG R00472.
- FAD + H+ + L-Malate <=> Oxaloacetate + FADH2 in the cytosol. (S)-Malate:(acceptor) oxidoreductase (EC 1.1.5.4), encoded by GDIA_RS01940. KEGG R01257.
- NAD + L-Malate => NADH + CO2 + Pyruvate in the cytosol. (S)-malate:NAD+ oxidoreductase (decarboxylating) (EC 1.1.1.38, 1.1.1.39), encoded by GDIA_RS09225. KEGG R00214.

Genes: GDIA_RS01940, GDIA_RS16600, GDIA_RS11955, amaB, aldA, ppdK, GDIA_RS09225, gloB, GDIA_RS03440, gloA, GDIA_RS02645

Subsystem: Pyruvate metabolism